Sphingolipid metabolism in Salmonella enterica subsp enterica serovar Enteritidis str 53 407
Subsystem of AGORA2 Salmonella enterica subsp enterica serovar Enteritidis str 53 407, a genome-scale metabolic model of Salmonella enterica subsp enterica serovar Enteritidis str 53 407, version 2.01. It holds 8 reactions and 7 genes.

1. N-Acetyl-D-galactosaminyl-(N-acetylneuraminyl)-D-galactosyl-D-glucosylceramide Hydrolase (AGAGGCERH)
   N-Acetyl-D-galactosaminyl-1,4-beta-N-acetylneuraminyl-2,3-alpha-D- galactosyl-1,4-beta-D-glucosylceramide + H2O <=> N-acetylneuraminate + GA2  (cytosol)
   Genes: SEEE3407_RS43305 or WP_000871548.1

2. (N-Acetylneuraminyl)-D-galactosyl-D-glucosylceramide hydrolase (DGALGCH)
   beta-D-Galactosyl-1,4-beta-D-glucosylceramide + N-acetylneuraminate <=> alpha-N-acetylneuraminosyl-(2->3)-beta-D-galactosyl-(1->4)-beta-D-glucosylceramide(1-) + H2O  (cytosol)
   Genes: SEEE3407_RS43305 or WP_000871548.1

3. Sialidase, Cytosol (Neu2) (NEU21)
   N-acetylneuraminosyl-D-galactosyl-N-acetyl-D-galactosaminyl-(N-acetylneuraminosyl)-D-galactosyl-D-glucosylceramide dianion + H2O => N-acetylneuraminate + ganglioside GM1  (cytosol)
   Genes: WP_000871548.1 or SEEE3407_RS43305

4. Serine C-Palmitoyltransferase (SERPT), EC 2.3.1.50
   H+ + Palmitoyl-CoA (n-C16:0CoA) + L-serine => (2S)-1-hydroxy-3-oxooctadecan-2-aminium + CO2 + CoA  (cytosol)
   Genes: WP_000149710.1

5. S-Adenosyl-L-Methionine:Methylethanolamine Phosphate N-Methyltransferase (r0788), EC 2.1.1.103
   N-methylethanolaminium phosphate(1-) + S-Adenosyl-L-methionine <=> Phosphodimethylethanolamine + S-Adenosyl-L-homocysteine + 2 H+  (cytosol)
   Genes: WP_000138962.1

6. S-Adenosyl-L-Methionine:Phosphodimethylethanolamine N-Methyltransferase (r0789), EC 2.1.1.103
   Phosphodimethylethanolamine + S-Adenosyl-L-methionine <=> S-Adenosyl-L-homocysteine + choline phosphate(1-)  (cytosol)
   Genes: WP_000138962.1

7. Sphingomyelin Phosphodiesterase (HMR_0795), EC 3.1.4.12
   H2O + sphingomyelin betaine => choline phosphate(1-) + N-acylsphingosine + H+  (cytosol)
   Genes: SEEE3407_RS29540 or WP_000589389.1

8. Sphingomyelin Synthase (Homo Sapiens) (SMS)
   N-acylsphingosine + Phosphatidylcholine => diglyceride + sphingomyelin betaine  (cytosol)
   Genes: WP_000458887.1